Terpenoid backbone biosynthesis in Prevotella sp. UBA7263 & UBA7283 & RUG423 & RUG136 & RUG144 (metagenomic species pangenome msp_1981)
Subsystem of Gut microbiome atlas model msp_1981, a genome-scale metabolic model of Prevotella sp. UBA7263 & UBA7283 & RUG423 & RUG136 & RUG144 (metagenomic species pangenome msp_1981). It holds 16 reactions.
The model file names no subsystems; reactions are grouped by the subsystem or pathway that their identifiers have in BiGG, VMH, KEGG or MetaCyc, so a group may be only a fragment of its pathway.

reaction | equation | compartment | EC | gene rule | PMID
(R)-Mevalonate:NAD+ oxidoreductase (CoA-acetylating) | 2 NAD + CoA + Mevalonic acid <=> 2 NADH + 2 H+ + HMG-CoA | cytosol | 1.1.1.88 | - | -
ATP:(R)-5-phosphomevalonate phosphotransferase | ATP + 5-phosphomevalonate <=> ADP + 5-diphosphomevalonate | cytosol | 2.7.4.2 | - | -
ATP:(R)-5-diphosphomevalonate carboxy-lyase (dehydrating) | ATP + 5-diphosphomevalonate => ADP + Phosphate + CO2 + Isopentenyldiphosphate | cytosol | 4.1.1.33 | - | -
Isopentenyl-diphosphate delta3-delta2-isomerase | Isopentenyldiphosphate <=> DMAPP | cytosol | 5.3.3.2 | - | -
Dimethylallyl-diphosphate:isopentenyl-diphosphate | Isopentenyldiphosphate + DMAPP => PPi + Geranyldiphosphate | cytosol | 2.5.1.1, 2.5.1.10, 2.5.1.29 | - | -
Geranyl-diphosphate:isopentenyl-diphosphate geranyltrans-transferase | Isopentenyldiphosphate + Geranyldiphosphate => PPi + Farnesyldiphosphate | cytosol | 2.5.1.1, 2.5.1.10, 2.5.1.29 | - | -
trans,trans-Farnesyl-diphosphate:isopentenyl-diphosphate | Isopentenyldiphosphate + Farnesyldiphosphate => PPi + Geranylgeranyl diphosphate | cytosol | 2.5.1.29 | - | -
Hexaprenyl-pyrophosphate-synthase | 3 Isopentenyldiphosphate + Farnesyldiphosphate => 3 PPi + all-trans-Hexaprenyl diphosphate | cytosol | 2.5.1.83 | - | -
di-trans,poly-cis-Decaprenyl-diphosphate:isopentenyl-diphosphate | 7 Isopentenyldiphosphate + trans,trans,cis-Geranylgeranyl diphosphate => 7 PPi + Bactoprenyl diphosphate | cytosol | 2.5.1.31 | - | -
CTP: 2-C-Methyl-D-erythritol 4-phosphate cytidylyltransferase | CTP + 2-C-methyl-D-erythritol4-phosphate <=> PPi + 4--cytidine5-diphospho-2-C-methyl-D-erythritol | cytosol | 2.7.7.60 | - | -
ATP: 4-(Cytidine 5'-diphospho)-2-C-methyl-D-erythritol | ATP + 4--cytidine5-diphospho-2-C-methyl-D-erythritol <=> ADP + 2-phospho-4--cytidine5-diphospho-2-C-methyl-D-erythritol | cytosol | 2.7.1.148 | - | -
2-Phospho-4-(cytidine 5'-diphospho)-2-C-methyl-D-erythritol | CMP + 2-C-methyl-D-erythritol2-4-cyclodiphosphate => 2-phospho-4--cytidine5-diphospho-2-C-methyl-D-erythritol | cytosol | 4.6.1.12 | - | -
1-Deoxy-D-xylulose-5-phosphate isomeroreductase | NADP + 2-C-methyl-D-erythritol4-phosphate <=> NADPH + H+ + 1-deoxy-D-xylulose5-phosphate | cytosol | 1.1.1.267 | - | -
(E)-4-hydroxy-3-methylbut-2-en-1-yl-diphosphate:oxidized ferredoxinoxidoreductase (hydrating) | 2-C-methyl-D-erythritol2-4-cyclodiphosphate + 2 Reducedferredoxin <=> H2O + 1-Hydroxy-2-methyl-2-butenyl 4-diphosphate + 2 Oxidizedferredoxin | cytosol | 1.17.7.1 | - | -
isopentenyl-diphosphate:NAD(P)+ oxidoreductase | NADPH + H+ + 1-Hydroxy-2-methyl-2-butenyl 4-diphosphate => H2O + NADP + Isopentenyldiphosphate | cytosol | 1.17.1.2 | - | -
1-hydroxy-2-methyl-2-(E)-butenyl 4-diphosphate reductase (dmpp) | NADH + H+ + 1-Hydroxy-2-methyl-2-butenyl 4-diphosphate => H2O + NAD + DMAPP | cytosol | 1.17.1.2 | - | -